ModelinRefCondition_mgdg183_9_12_15_c (bgoli/cbmpy-dev): Pentose phosphate pathway
Organism: an organism or community that the file does not name
12 reactions.
The model file names no subsystems; reactions are grouped by the subsystem or pathway that their identifiers have in BiGG, VMH, KEGG or MetaCyc, so a group may be only a fragment of its pathway.

- D-Glucose 6-phosphate + NADP+ => H+ + NADPH + 6-phospho-D-glucono-1,5-lactone in the cytosol. beta-D-Glucose-6-phosphate_NADP+ 1-oxoreductase (EC 1.1.1.363, 1.1.1.49), no gene assigned.
- H2O + 6-phospho-D-glucono-1,5-lactone => H+ + 6-Phospho-D-gluconate in the cytosol. 6-phosphogluconolactonase (EC 3.1.1.31), no gene assigned.
- NADP+ + 6-Phospho-D-gluconate => CO2 + NADPH + D-Ribulose 5-phosphate in the cytosol. phosphogluconate dehydrogenase (EC 1.1.1.351, 1.1.1.44), no gene assigned.
- alpha-D-Ribose 5-phosphate <=> D-Ribulose 5-phosphate in the cytosol. ribose-5-phosphate isomerase (EC 5.3.1.6), no gene assigned.
- D-Ribulose 5-phosphate <=> D-Xylulose 5-phosphate in the cytosol. ribulose 5-phosphate 3-epimerase (EC 5.1.3.1), no gene assigned.
- alpha-D-Ribose 5-phosphate + D-Xylulose 5-phosphate <=> Glyceraldehyde 3-phosphate + Sedoheptulose 7-phosphate in the cytosol. transketolase (EC 2.2.1.1), no gene assigned.
- Glyceraldehyde 3-phosphate + Sedoheptulose 7-phosphate <=> D-Erythrose 4-phosphate + D-Fructose 6-phosphate in the cytosol. transaldolase (EC 2.2.1.2), no gene assigned.
- Sedoheptulose 1,7-bisphosphate <=> D-Erythrose 4-phosphate + Dihydroxyacetone phosphate in the cytosol. Sedoheptulose 1,7-bisphosphate D-glyceraldehyde-3-phosphate-lyase (EC 4.1.2, 4.1.2.13), no gene assigned.
- D-Erythrose 4-phosphate + D-Xylulose 5-phosphate <=> Glyceraldehyde 3-phosphate + D-Fructose 6-phosphate in the cytosol. transketolase(2) (EC 2.2.1.1), no gene assigned.
- ATP + Sedoheptulose 7-phosphate => ADP + H+ + Sedoheptulose 1,7-bisphosphate in the cytosol. phosphofructokinase (s7p) (EC 2.7.1, 2.7.1.11), no gene assigned.
- H2O + Sedoheptulose 1,7-bisphosphate => Phosphate + Sedoheptulose 7-phosphate in the cytosol. sedoheptulose-bisphosphatase (EC 3.1.3.11, 3.1.3.37), no gene assigned.
- D-Glucose 6-phosphate + NADP+ => H+ + NADPH + 6-phospho-D-glucono-1,5-lactone in the cytosol. glucose 6-phosphate dehydrogenase, no gene assigned.